Cardiolipin Biosynthesis CL(12:0/15:1(11Z)/18:1(11Z)/27:1(11Z)) (SMP0006213, PW007011)

Organism: Saccharomyces cerevisiae
Category: Metabolite Pathway / Metabolic

Description:
The biosynthesis of cardiolipin (CL) begins in the endoplasmic reticulum. Glycerone phosphate interacts with an NADPH resulting in the release of NADP and glycerol 3-phosphate. Glycerol 3-phosphate reacts with glycerol-3-phosphate O-acyltransferase resulting in the release of 1-acyl-sn-glycerol 3-phosphate (lysophosphatidic acid or LysoPA). The resulting compound reacts with an acyl-CoA via lysophosphatidate acyltransferase, resulting in the release of a phosphatidic acid (PA or 1,2-diacyl-sn-glycerol 3-phosphate). Phosphatidic acid is transported to the mitochondrial outer membrane. Once in, it gets transported into the mitochondrial inner membrane. The phosphatidic acid reacts with cytidine triphosphate through a phosphatidate cytidyltransferase resulting in the release of a CDP-diacylglycerol (CDP-DG). The resulting compound reacts with a glycerol 3-phosphate through a CDP-diacylglycerol-glycerol-3-phosphate 3-phosphatidyltransferase resulting in the release of cytidine monophosphate and phosphatidylglycerophosphate (PGP). PGP reacts with phosphatidylglycerophosphatase GEP4 resulting in the release of phosphatidylglycerol (PG). PG reacts with a CDP-DG through a cardiolipin synthase resulting in the release of CL and cytidine monophosphate. Cardiolipin remodelling begins with the removal of an acyl chain to form 1-monolysocardiolipin (1-MLCL) via the lipase Cld1p. This is followed by the enzyme Taz1p transferring an acyl chain from a phospholipid (e.g. phosphatidylcholine) to reform cardiolipin.

Reactions:
1. Hydrogen Ion + Glycerone phosphate + NADPH => NADP + Glycerol 3-phosphate
2. (2E)-Hexadecenoyl-CoA + Glycerol 3-phosphate => Coenzyme A + 1-palmitoylglycerol 3-phosphate; catalysed by Glycerol-3-phosphate O-acyltransferase (GPT2, SCT1)
3. Palmityl-CoA + 1-palmitoylglycerol 3-phosphate => Coenzyme A + PA(12:0/15:1(11Z)); catalysed by oleoyl-CoA: lysophosphatidate acyltransferase (LOA1, ALE1, TGL4, SLC1, TGL5)
4. Transport: PA(12:0/15:1(11Z)) [Mitochondrial Outer Membrane] => PA(12:0/15:1(11Z)) [Inner Membrane]; transporter: Ups1/Mdm35p heterodimer (UPS1, MDM35)
5. Transport: PA(12:0/15:1(11Z)) [Endoplasmic Reticulum] => PA(12:0/15:1(11Z)) [Mitochondrial Outer Membrane]; transporter: ERMES COMPLEX (MMM1, MDM12, MDM10, MDM34)
6. Cytidine triphosphate + Hydrogen Ion + PA(12:0/15:1(11Z)) => CDP-DG(12:0/15:1(11Z)) + Pyrophosphate; catalysed by Phosphatidate cytidylyltransferase (CDS1, TAM41); EC 2.7.7.41
7. CDP-DG(12:0/15:1(11Z)) + Glycerol 3-phosphate => Cytidine monophosphate + PGP(16:0/16:0) + Hydrogen Ion; catalysed by CDP-diacylglycerol--glycerol-3-phosphate 3-phosphatidyltransferase (PGS1); EC 2.7.8.5
8. Water + PGP(16:0/16:0) => PG(16:0/16:0) + Phosphate; catalysed by Phosphatidylglycerophosphatase GEP4, mitochondrial (GEP4); EC 3.1.3.27
9. CDP-DG(18:1(11Z)/27:1(11Z)) + PG(16:0/16:0) => Cytidine monophosphate + Hydrogen Ion + CL(12:0/15:1(11Z)/18:1(11Z)/27:1(11Z)); catalysed by Cardiolipin synthase (CMP-forming) (CRD1); EC 2.7.8.41
10. CL(12:0/15:1(11Z)/18:1(11Z)/27:1(11Z)) => CL(12:0/15:1(11Z)/18:1(11Z)/27:1(11Z)) (the change is not specified)
11. CL(12:0/15:1(11Z)/18:1(11Z)/27:1(11Z)) => 1-MLCL(0:0/16:0/16:0/16:0); catalysed by lipase Cldp1 (CENPK1137D_3078)
12. 1-MLCL(0:0/16:0/16:0/16:0) => 2-MLCL(16:0/16:0/16:0/0:0)
13. 2-MLCL(16:0/16:0/16:0/0:0) => 2-MLCL(16:0/16:0/16:0/0:0) (the change is not specified)
14. 2-MLCL(16:0/16:0/16:0/0:0) => CL(12:0/15:1(11Z)/18:1(11Z)/27:1(11Z)); catalysed by transacylase Taz1p (CENPK1137D_1833)

Proteins:
Glycerol-3-phosphate O-acyltransferase 2 (GPT2, P36148); Glycerol-3-phosphate O-acyltransferase 1 (SCT1, P32784); acyl-CoA:lyso-phospholipid acyltransferase (ALE1, Q08548); Probable 1-acyl-sn-glycerol-3-phosphate acyltransferase (SLC1, P33333); Lipase 4 (TGL4, P36165); Lysophosphatidic acid:oleoyl-CoA acyltransferase 1 (LOA1, Q06508); Lipase 5 (TGL5, Q12043); CDP-diacylglycerol--glycerol-3-phosphate 3-phosphatidyltransferase (PGS1, P25578); Phosphatidate cytidylyltransferase, mitochondrial (TAM41, P53230); Phosphatidylglycerophosphatase GEP4, mitochondrial (GEP4, P38812); Protein UPS1, mitochondrial (UPS1, Q05776); Mitochondrial distribution and morphology protein 34 (MDM34, P53083); Phosphatidate cytidylyltransferase (CDS1, P38221); Mitochondrial distribution and morphology protein 35 (MDM35, O60200); Maintenance of mitochondrial morphology protein 1 (MMM1, P41800); Mitochondrial distribution and morphology protein 10 (MDM10, P18409); Mitochondrial distribution and morphology protein 12 (MDM12, Q92328); Cardiolipin synthase (CMP-forming) (CRD1, Q07560); lipase Cldp1 (CENPK1137D_3078, N1P9W4); transacylase Taz1p (CENPK1137D_1833, N1NWI7)

Metabolites:
(2E)-Hexadecenoyl-CoA; 1-MLCL(0:0/16:0/16:0/16:0); 1-palmitoylglycerol 3-phosphate; 2-MLCL(16:0/16:0/16:0/0:0); CDP-DG(12:0/15:1(11Z)); CDP-DG(18:1(11Z)/27:1(11Z)); CL(12:0/15:1(11Z)/18:1(11Z)/27:1(11Z)); Coenzyme A; Cytidine monophosphate; Cytidine triphosphate; Glycerol 3-phosphate; Glycerone phosphate; Hydrogen Ion; NADP; NADPH; PA(12:0/15:1(11Z)); PG(16:0/16:0); PGP(16:0/16:0); Palmityl-CoA; Phosphate; Pyrophosphate; Water

References:
PMID 8196651, PMID 7961476, PMID 15210723, PMID 7476212, PMID 8789261, PMID 9169874, PMID 11544256, PMID 8196765, PMID 24374639, PMID 7608137, PMID 1332308, PMID 8972579, PMID 8203164